One subsystem of filtered-Reactions.tbl (DriesClose/Validation-PaRMMoSaHN), a genome-scale metabolic model of an organism or community that the file does not name: 11 reactions and 3 genes.

1. Acetyl-CoA:acetyl-CoA C-acetyltransferase, EC 2.3.1.16, 2.3.1.9
   2 Acetyl-CoA <=> CoA + Acetoacetyl-CoA  (cytosol)
   Genes: MAHDIM_08525 or MAHDIM_10125

2. (R)-3-Hydroxybutanoyl-CoA:NADP+ oxidoreductase, EC 1.1.1.36
   H+ + NADPH + Acetoacetyl-CoA => NADP + (R)-3-Hydroxybutanoyl-CoA  (cytosol)
   Genes: MAHDIM_04620

3. (S)-3-Hydroxybutanoyl-CoA:NADP+ oxidoreductase, EC 1.1.1.36
   2 H+ + NADPH + Acetoacetyl-CoA => NADP + 3-Hydroxybutanoyl-CoA  (cytosol)
   Genes: MAHDIM_04620

4. 3_Hydroxybutyryl_CoA_reductase, EC 1.1.1.36
   NAD + M_3_Hydroxybutyryl_CoA <=> 2 H+ + NADH + Acetoacetyl-CoA  (cytosol)
   Genes: MAHDIM_04620

5. butanoyl-CoA:acetyl-CoA C-butanoyltransferase, EC 2.3.1.9, 2.3.1.16
   Acetyl-CoA + Butyryl-CoA <=> CoA + 3-Oxohexanoyl-CoA  (cytosol)
   Genes: MAHDIM_08525 or MAHDIM_10125

6. (3R)-3-Hydroxyacyl-CoA:NADP+ oxidoreductase, EC 1.1.1.36
   H+ + NADPH + 3-Oxohexanoyl-CoA <=> NADP + (R)-Hydroxyhexanoyl-CoA  (cytosol)
   Genes: MAHDIM_04620

7. (3R)-3-Hydroxyacyl-CoA:NADP+ oxidoreductase, EC 1.1.1.36
   NADP + (R)-3-Hydroxyacyl-CoA <=> H+ + NADPH + 3-Oxoacyl-CoA  (cytosol)
   Genes: MAHDIM_04620

8. (3R)-3-Hydroxyacyl-CoA:NADP+ oxidoreductase, EC 1.1.1.36
   H+ + NADPH + 3-Oxodecanoyl-CoA <=> NADP + (R)-Hydroxydecanoyl-CoA  (cytosol)
   Genes: MAHDIM_04620

9. (R)-Hydroxyacyl-CoA:NADP oxidoreductase, EC 1.1.1.36
   H+ + NADPH + 3-Oxododecanoyl-CoA <=> NADP + (R)-3-Hydroxydodecanoyl-CoA  (cytosol)
   Genes: MAHDIM_04620

10. (3R)-3-Hydroxyacyl-CoA:NADP+ oxidoreductase, EC 1.1.1.36
   H+ + NADPH + 3-Oxotetradecanoyl-CoA <=> NADP + (R)-3-hydroxytetradecanoyl-coa  (cytosol)
   Genes: MAHDIM_04620

11. (3R)-3-Hydroxyacyl-CoA:NADP+ oxidoreductase, EC 1.1.1.36
   H+ + NADPH + 3-Oxooctanoyl-CoA <=> NADP + (R)-Hydroxyoctanoyl-CoA  (cytosol)
   Genes: MAHDIM_04620

Subsystem: polyhydroxybutanoate biosynthesis